One subsystem of AGORA2 Streptococcus agalactiae CCUG 44140, a genome-scale metabolic model of Streptococcus agalactiae CCUG 44140, version 2.01: 10 reactions.

1. Cobinamide adenyltransferase, EC 2.5.1.17
   ATP + Cobinamide + proton <-> Adenosyl cobinamide + triphosphate(5-)  (cytosol)

2. Adenosyl cobinamide kinase, EC 2.7.1.156
   Adenosyl cobinamide + ATP -> Adenosyl cobinamide phosphate + ADP + proton  (cytosol)

3. Adenosyl cobinamide phosphate guanyltransferase, EC 2.7.1.156
   Adenosyl cobinamide phosphate + GTP + proton -> Adenosine-GDP-cobinamide + Diphosphate  (cytosol)

4. Adenosylcobalamin 5-phosphate synthase, EC 3.1.3.73
   Adenosine-GDP-cobinamide + N1-(alpha-D-ribosyl)-5,6-dimethylbenzimidazole -> Adenosylcobalamin + GMP + proton  (cytosol)

5. Oxygen Independent coproporphyrinogen-III oxidase, EC 1.3.99.22
   2 S-Adenosyl-L-methionine + Coproporphyrinogen III -> 2 Carbon dioxide + 2 5-Deoxyadenosine + 2 L-methionine + Protoporphyrinogen IX  (cytosol)

6. protoporphyrinogen oxidase (anaerobic), EC 1.3.3.4
   3 Fumarate + Protoporphyrinogen IX -> Protoporphyrin + 3 Succinate  (cytosol)

7. alpha-ribazole 5-phosphate phosphatase, EC 3.1.3.-
   N1-(5-Phospho-alpha-D-ribosyl)-5,6-dimethylbenzimidazole + Water -> hydrogenphosphate + N1-(alpha-D-ribosyl)-5,6-dimethylbenzimidazole  (cytosol)

8. uroporphyrinogen methyltransferase, EC 2.1.1.107
   2 S-Adenosyl-L-methionine + Uroporphyrinogen III -> 2 S-Adenosyl-L-homocysteine + dihydrosirohydrochlorin + proton  (cytosol)

9. sirohydrochlorin dehydrogenase (NAD), EC 1.3.1.76, 2.1.1.107
   dihydrosirohydrochlorin + Nicotinamide adenine dinucleotide -> proton + Nicotinamide adenine dinucleotide - reduced + sirohydrochlorin  (cytosol)

10. sirohydrochlorin ferrochelatase, EC 2.1.1.107, 1.3.1.76, 4.99.1.4
   Fe2+ + sirohydrochlorin -> 3 proton + Siroheme  (cytosol)

Subsystem: Vitamin B12 metabolism